Porphyrin and chlorophyll metabolism in Latilactobacillus curvatus
Subsystem of Lactobacillus curvatus strain MRS6 (Tjmoutinho/Lactobacillus), a genome-scale metabolic model of Latilactobacillus curvatus. It holds 16 reactions and 4 genes.
The model file names no subsystems; reactions are grouped by the subsystem or pathway that their identifiers have in BiGG, VMH, KEGG or MetaCyc, so a group may be only a fragment of its pathway.

- O2 + 2 H+ + CoproporphyrinogenIII ⇌ 2 H2O + 2 CO2 + ProtoporphyrinogenIX in the cytosol. Coproporphyrinogen:oxygen oxidoreductase(decarboxylating) (EC 1.3.3.3), encoded by 28038__SBML_DOT1SBML_DOT__peg_._858.
- 2 H2O + 2 ATP + 2 L-Glutamine + Cobyrinate ⇌ 2 ADP + 2 Phosphate + 2 L-Glutamate + 2 H+ + Cob(II)yrinate diamide in the cytosol. cobyrinate:L-glutamine amido-ligase (ADP-forming) (EC 6.3.5.11), encoded by 28038__SBML_DOT1SBML_DOT__peg_._1741.
- ATP + L-Glutamate + tRNA-Glu → PPi + AMP + H+ + L-Glutamyl-tRNA-Glu in the cytosol. L-Glutamate:tRNA(Glu) ligase (AMP-forming) (EC 6.1.1.17, 6.1.1.24), encoded by 28038__SBML_DOT1SBML_DOT__peg_._1736.
- 2 H2O + 4 fe3 → O2 + 4 H+ + 4 Fe2+ in the cytosol. Fe(II):oxygen oxidoreductase (EC 1.16.3.1), no gene assigned.
- Protoporphyrin + Fe2+ ⇌ Heme + 2 H+ in the cytosol. protoheme ferro-lyase (protoporphyrin-forming) (EC 4.99.1.1), encoded by 28038__SBML_DOT1SBML_DOT__peg_._1568.
- Sirohydrochlorin + Fe2+ → 2 H+ + Siroheme in the cytosol. S-Adenosyl-L-methionine:uroporphyrin-III C-methyltransferase (EC 4.99.1.4), no gene assigned.
- ATP + H+ + Cobinamide → Triphosphate + Adenosyl cobinamide in the cytosol. ATP:cobinamide Cobeta-adenosyltransferase (EC 2.5.1.17), no gene assigned.
- ATP + Adenosyl cobinamide → ADP + H+ + Adenosyl cobinamide phosphate in the cytosol. Adenosyl cobinamide kinase (EC 2.7.1.156), no gene assigned.
- GTP + Adenosyl cobinamide phosphate → PPi + H+ + Adenosylcobinamide-GDP in the cytosol. Adenosyl cobinamide phosphate guanyltransferase (EC 2.7.7.62), no gene assigned.
- alpha-Ribazole + Adenosylcobinamide-GDP → H+ + GMP + Calomide in the cytosol. Adenosylcobalamin 5'-phosphate synthase (EC 2.7.8.26), no gene assigned.
- 4 CO2 + CoproporphyrinogenIII → 4 H+ + UroporphyrinogenIII in the cytosol. Uroporphyrinogen-III carboxy-lyase (EC 4.1.1.37), no gene assigned.
- 2 S-Adenosyl-L-methionine + UroporphyrinogenIII → 2 S-Adenosyl-homocysteine + H+ + Precorrin 2 in the cytosol. S-Adenosyl-L-methionine:uroporphyrin-III C-methyltransferase (EC 2.1.1.107), no gene assigned.
- NAD + Precorrin 2 → NADH + 2 H+ + Sirohydrochlorin in the cytosol. S-Adenosyl-L-methionine:uroporphyrin-III C-methyltransferase (EC 1.3.1.76), no gene assigned.
- 6 H2O + 2 Protoporphyrin → 3 O2 + 2 ProtoporphyrinogenIX in the cytosol. Protoporphyrinogen-IX:oxygen oxidoreductase (EC 1.3.3.4), no gene assigned.
- Nicotinate ribonucleotide + Dimethylbenzimidazole → H+ + Niacin + alpha-Ribazole 5'-phosphate in the cytosol. Nicotinate-nucleotide:dimethylbenzimidazole phospho-D-ribosyltransferase (EC 2.4.2.21), no gene assigned.
- H2O + alpha-Ribazole 5'-phosphate → Phosphate + alpha-Ribazole in the cytosol. alpha-ribazole 5-phosphate phosphatase (EC 3.1.3.73), no gene assigned.